One subsystem of reducedModel-iJO-EX_xyl-D(e)-anaerobic (zakandrewking/optSwap), a genome-scale metabolic model of Escherichia coli str. K-12 substr. MG1655: 14 reactions and 41 genes.

1. ATP synthase (four protons for one ATP) (periplasm), EC 3.6.3.14
   ADP [cytosol] + Phosphate [cytosol] + 4 H+ [periplasm] <-> ATP [cytosol] + 3 H+ [cytosol] + H2O [cytosol]
   Genes: ((atpF [b3736] and atpE [b3737] and atpB [b3738]) and (atpC [b3731] and atpD [b3732] and atpG [b3733] and atpA [b3734] and atpH [b3735]) and atpI [b3739]) or ((atpF [b3736] and atpE [b3737] and atpB [b3738]) and (atpC [b3731] and atpD [b3732] and atpG [b3733] and atpA [b3734] and atpH [b3735]))

2. Formate Dehydrogenase (menaquinone-8) (periplasm)
   2 H+ [cytosol] + Menaquinone 8 [cytosol] + Formate [periplasm] -> Menaquinol 8 [cytosol] + CO2 [periplasm] + H+ [periplasm]
   Genes: (fdnG [b1474] and fdnH [b1475] and fdnI [b1476]) or (fdoI [b3892] and fdoH [b3893] and fdoG [b3894])

3. glycerol-3-phosphate dehydrogenase (menaquinone-8)
   Glycerol 3-phosphate + Menaquinone 8 -> Dihydroxyacetone phosphate + Menaquinol 8  (cytosol)
   Genes: glpA [b2241] and glpB [b2242] and glpC [b2243]

4. glycerol-3-phosphate dehydrogenase (demethylmenaquinone-8), EC 1.1.99.5
   2-Demethylmenaquinone 8 + Glycerol 3-phosphate -> 2-Demethylmenaquinol 8 + Dihydroxyacetone phosphate  (cytosol)
   Genes: glpA [b2241] and glpB [b2242] and glpC [b2243]

5. L-Lactate dehydrogenase (menaquinone)
   L-Lactate + Menaquinone 8 -> Menaquinol 8 + Pyruvate  (cytosol)
   Genes: lldD [b3605] or (ykgE [b0306] and ykgF [b0307] and ykgG [b0308])

6. NADH dehydrogenase (menaquinone-8 & 0 protons)
   H+ + Menaquinone 8 + NADH -> Menaquinol 8 + NAD+  (cytosol)
   Genes: ndh [b1109]

7. NADH dehydrogenase (menaquinone-8 & 3 protons) (periplasm), EC 1.6.5.3
   4 H+ [cytosol] + Menaquinone 8 [cytosol] + NADH [cytosol] -> Menaquinol 8 [cytosol] + NAD+ [cytosol] + 3 H+ [periplasm]
   Genes: nuoN [b2276] and nuoM [b2277] and nuoL [b2278] and nuoK [b2279] and nuoJ [b2280] and nuoI [b2281] and nuoH [b2282] and nuoG [b2283] and nuoF [b2284] and nuoE [b2285] and nuoC [b2286] and nuoB [b2287] and nuoA [b2288]

8. NADH dehydrogenase (demethylmenaquinone-8 & 3 protons) (periplasm), EC 1.6.5.3
   2-Demethylmenaquinone 8 [cytosol] + 4 H+ [cytosol] + NADH [cytosol] -> 2-Demethylmenaquinol 8 [cytosol] + NAD+ [cytosol] + 3 H+ [periplasm]
   Genes: nuoN [b2276] and nuoM [b2277] and nuoL [b2278] and nuoK [b2279] and nuoJ [b2280] and nuoI [b2281] and nuoH [b2282] and nuoG [b2283] and nuoF [b2284] and nuoE [b2285] and nuoC [b2286] and nuoB [b2287] and nuoA [b2288]

9. NADH dehydrogenase (demethylmenaquinone-8 & 0 protons)
   2-Demethylmenaquinone 8 + H+ + NADH -> 2-Demethylmenaquinol 8 + NAD+  (cytosol)
   Genes: ndh [b1109]

10. NADPH Quinone Reductase (Menaquinone-8)
   H+ + Menaquinone 8 + NADPH -> Menaquinol 8 + NADP+  (cytosol)
   Genes: mdaB [b3028]

11. NADPH Quinone Reductase (2-Demethylmenaquinone-8)
   2-Demethylmenaquinone 8 + H+ + NADPH -> 2-Demethylmenaquinol 8 + NADP+  (cytosol)
   Genes: mdaB [b3028]

12. polyphosphate kinase
   ATP + Diphosphate <-> ADP + Inorganic triphosphate  (cytosol)
   Genes: ppk [b2501]

13. polyphosphate kinase
   ATP + Phosphate <-> ADP + Diphosphate  (cytosol)
   Genes: ppk [b2501]

14. thioredoxin reductase (NADPH), EC 1.6.4.5, 1.8.1.9
   H+ + NADPH + Oxidized thioredoxin -> NADP+ + Reduced thioredoxin  (cytosol)
   Genes: (trxA [b3781] and trxB [b0888]) or (trxB [b0888] and trxC [b2582])

Genes: atpF, atpE, atpB, atpC, atpD, atpG, atpA, atpH, atpI, fdnG, fdnH, fdnI, fdoI, fdoH, fdoG, glpA, glpB, glpC, lldD, ykgE, ykgF, ykgG, ndh, nuoN, nuoM, nuoL, nuoK, nuoJ, nuoI, nuoH, nuoG, nuoF, nuoE, nuoC, nuoB, nuoA, mdaB, ppk, trxA, trxB, trxC

Subsystem: Oxidative Phosphorylation